699035.5.PATRIC.KEGGprot.bhi (csbl/cdifficile_diet_interactions): Fluorobenzoate degradation
Organism: an organism or community that the file does not name
3 reactions and 3 genes.
The model file names no subsystems; reactions are grouped by the subsystem or pathway that their identifiers have in BiGG, VMH, KEGG or MetaCyc, so a group may be only a fragment of its pathway.
The model names genes by KEGG entries, such as pla:Plav_2252. These are probably homologs, not this organism's own genes.

- 5-Fluoromuconolactone + H2O <-> F- + 2 H+ + Maleylacetate in the cytosol. 5-fluoromuconolactone lactonohydrolase (EC 3.1.1.45), encoded by pla:Plav_2252 or bmu:Bmul_4825.
- 4-Fluoromuconolactone + H2O <-> 2 H+ + F- + Maleylacetate in the cytosol. 4-fluoromuconolactone lactonohydrolase (EC 3.1.1.45), encoded by pla:Plav_2252 or bmu:Bmul_4825.
- 4-Fluoromuconolactone -> 3-Fluoro-cis,cis-muconate + H+ in the cytosol. 4-fluoromuconolactone lyase (decyclizing) (EC 5.5.1.1), encoded by psuu:Psuf_018500.